One subsystem of EhellemSwiss (maureencarey/paradigm), a genome-scale metabolic model of an organism or community that the file does not name: 3 reactions.
The model file names no subsystems; reactions are grouped by the subsystem or pathway that their identifiers have in BiGG, VMH, KEGG or MetaCyc, so a group may be only a fragment of its pathway.

reaction | equation | compartment | EC | gene rule | PMID
Phosphatidate phosphatase(18:1(9Z)/16:0) | H2O + 1-(9Z)-octadecenoyl,2-hexadecanoyl-sn-glycerol 3-phosphate -> 1,2-Diacyl-sn-glycerol (1-(9Z)-octadecenoyl,2-hexadecanoyl, 18:1(9Z)/16:0) + Phosphate | cytosol | - | - | -
CDP-diacylglycerol synthase (18:1(9Z)/16:0) | CTP + H+ + 1-(9Z)-octadecenoyl,2-hexadecanoyl-sn-glycerol 3-phosphate -> CDP-1-(11Z)-octadecenoyl,2-hexadecanoyl-sn-glycerol + Diphosphate | cytosol | - | - | -
Phosphatidate phosphatase(18:1(9Z)/16:1(9Z)) | H2O + 1-(9Z)-octadecenoyl,2-(9Z)-hexadecenoyl-sn-glycerol 3-phosphate -> 1,2-Diacyl-sn-glycerol (1-(9Z)-octadecenoyl,2-(9Z)-hexadecenoyl, 18:1(9Z)/16:1(9Z)) + Phosphate | cytosol | - | - | -

Subsystem: Phosphoglycerolipid metabolism